Toluene degradation in an organism or community that the file does not name
Subsystem of agita_genomic (mishakula-group/Dechloromonas_agitata_GSM), a genome-scale metabolic model of an organism or community that the file does not name. It holds 4 reactions and 3 genes.
The model file names no subsystems; reactions are grouped by the subsystem or pathway that their identifiers have in BiGG, VMH, KEGG or MetaCyc, so a group may be only a fragment of its pathway.

1. 4-(hydroxymethyl)benzenesulfonate:NAD+ oxidoreductase, EC 1.1.1.257
   4-Sulfobenzyl alcohol0 [agitata_c] + NAD0 [agitata_c] + 0.01 agitata_rxn03583_agitata_c0_agitata_c upper bound [fraction_reaction] ⇌ 4-Sulfobenzaldehyde0 [agitata_c] + H+0 [agitata_c] + NADH0 [agitata_c] + 0.01 agitata_rxn03583_agitata_c0_agitata_c lower bound [fraction_reaction]
   Genes: agitata_NZ_KI912532_1_1338042_1336603

2. 4-formylbenzenesulfonate:NAD+ oxidoreductase, EC 1.2.1.62
   4-Sulfobenzaldehyde0 [agitata_c] + H2O0 [agitata_c] + NAD0 [agitata_c] + 0.01 agitata_rxn03584_agitata_c0_agitata_c upper bound [fraction_reaction] ⇌ 4-Sulfobenzoate0 [agitata_c] + 2 H+0 [agitata_c] + NADH0 [agitata_c] + 0.01 agitata_rxn03584_agitata_c0_agitata_c lower bound [fraction_reaction]
   Genes: agitata_NZ_KI912532_1_1338042_1336603

3. (3S)-3-Hydroxyacyl-CoA:NAD+ oxidoreductase, EC 1.1.1.35
   (Hydroxymethylphenyl)succinyl-CoA0 [agitata_c] + NAD0 [agitata_c] + 0.01 agitata_rxn03860_agitata_c0_agitata_c upper bound [fraction_reaction] ⇌ Benzoylsuccinyl-CoA0 [agitata_c] + H+0 [agitata_c] + NADH0 [agitata_c] + 0.01 agitata_rxn03860_agitata_c0_agitata_c lower bound [fraction_reaction]
   Genes: agitata_NZ_KI912532_1_2270363_2272231

4. 3-hydroxybenzaldehyde:NAD+ oxidoreductase, EC 1.2.1.28
   3-Hydroxybenzaldehyde0 [agitata_c] + H2O0 [agitata_c] + NAD0 [agitata_c] + 0.01 agitata_rxn07482_agitata_c0_agitata_c upper bound [fraction_reaction] ⇌ 3-Hydroxybenzoate0 [agitata_c] + 2 H+0 [agitata_c] + NADH0 [agitata_c] + 0.01 agitata_rxn07482_agitata_c0_agitata_c lower bound [fraction_reaction]
   Genes: agitata_NZ_KI912532_1_1338042_1336603 or agitata_NZ_KI912532_1_1972421_1970919

Genes: agitata_NZ_KI912532_1_1338042_1336603, agitata_NZ_KI912532_1_2270363_2272231, agitata_NZ_KI912532_1_1972421_1970919